6-hydroxymethyl-dihydropterin diphosphate biosynthesis III (Chlamydia) in an organism or community that the file does not name
Subsystem of output_pathwaytools_CFT073 (PaulineGHG/aucomana), a genome-scale metabolic model of an organism or community that the file does not name. It holds 3 reactions and 3 genes.

- 3 H2O + GTP => 2 H+ + diphosphate + 2,5-diamino-6-(5-phospho-D-ribosylamino)pyrimidin-4(3H)-one + formate in the cytosol. GTP cyclohydrolase II, encoded by c1746.
- D-erythro-7,8-dihydroneopterin => 6-(hydroxymethyl)-7,8-dihydropterin + glycolaldehyde in the cytosol. Dihydroneopterin aldolase, encoded by c3808.
- 6-(hydroxymethyl)-7,8-dihydropterin + ATP => H+ + (7,8-dihydropterin-6-yl)methyl diphosphate + AMP in the cytosol. 2-amino-4-hydroxy-6- hydroxymethyldihydropteridine pyrophosphokinase, encoded by c0175.